One subsystem of AGORA2 Staphylococcus epidermidis NIHLM037, a genome-scale metabolic model of Staphylococcus epidermidis NIHLM037, version 2.01: 6 reactions and 5 genes.

- ATP + myo-inositol 1,3,4,6-tetrakisphosphate(8-) => ADP + H+ + myo-inositol 1,3,4,5,6-pentakisphosphate(10-) in the cytosol. ATP:1D-Myo-Inositol-1, 3, 4, 6-Tetrakisphosphate 5-Phosphotransferase (EC 2.7.1.140), encoded by WP_002491566.1 or HMPREF9984_RS10315.
- H2O + myo-inositol hexakisphosphate(12-) <=> myo-inositol 1,3,4,5,6-pentakisphosphate(10-) + phosphate in the cytosol. myo-Inositol-hexakisphosphate 6-phosphohydrolase, encoded by HMPREF9984_RS05515.
- H2O + 1D-myo-inositol 1-phosphate(2-) => myo-inositol + phosphate in the cytosol. Myo-Inositol 1-Phosphatase (EC 3.1.3.25), encoded by HMPREF9984_RS08530.
- H2O + 1D-myo-inositol 3-phosphate(2-) => myo-inositol + phosphate in the cytosol. Myo-Inositol 3-Phosphatase (EC 3.1.3.25), encoded by HMPREF9984_RS08530.
- H2O + 1D-myo-inositol 4-phosphate(2-) => myo-inositol + phosphate in the cytosol. Myo-Inositol 4-Phosphatase (EC 3.1.3.25), encoded by HMPREF9984_RS08530.
- ATP + 1-phosphatidyl-1D-myo-inositol 4-phosphate(3-) <=> ADP + H+ + phosphatidylinositol 4,5-bisphosphate in the cytosol. ATP:1-phosphatidyl-1D-myo-inositol-4-phosphate 5-phosphotransferase, encoded by WP_002446528.1.

Genes: WP_002491566.1, HMPREF9984_RS10315, HMPREF9984_RS08530, HMPREF9984_RS05515, WP_002446528.1

Subsystem: Inositol phosphate metabolism